A KEGG organism pathway
Organism: Staphylococcus shinii (Prokaryotes > Bacteria > Bacilli > Staphylococcus)
Genes are placed on KEGG's reference pathway by orthology. The organism may not use every step.
Only part of this genome's gene assignments is listed here.

[Reaction sequence 1]
(1) Nitrate => Nitrite. Nitrite + Acceptor + H2O <=> Nitrate + Reduced acceptor (R00798, EC 1.7.99.-). Catalysed by nitrate reductase / nitrite oxidoreductase, alpha subunit: JMB28_03165; nitrate reductase / nitrite oxidoreductase, beta subunit: narH (JMB28_03170); nitrate reductase gamma subunit: narI (JMB28_03180). Alternatively: Nitrate + Hydroquinone <=> Nitrite + Quinone + H2O (R09497, EC 1.7.5.1). Catalysed by nitrate reductase / nitrite oxidoreductase, alpha subunit: JMB28_03165; nitrate reductase / nitrite oxidoreductase, beta subunit: narH; nitrate reductase gamma subunit: narI.
(2) Nitrite => Ammonia. Ammonia + 3 NAD+ + 2 H2O <=> Nitrite + 3 NADH + 3 H+ (R00787, EC 1.7.1.4). Catalysed by nitrite reductase [NAD(P)H] small subunit: nirD (JMB28_03150); nitrite reductase [NAD(P)H] large subunit: JMB28_03145.

The pathway described above: Nitrogen cycle - Staphylococcus shinii
KEGG pathway spsd01310
Class: Pathway map
